One subsystem of 1328.24 (emmamglass/PATHGENN), a genome-scale metabolic model of Streptococcus anginosus: 8 reactions and 2 genes.
The model file names no subsystems; reactions are grouped by the subsystem or pathway that their identifiers have in BiGG, VMH, KEGG or MetaCyc, so a group may be only a fragment of its pathway.
Gene identifiers with a prefix, such as dex:HWD60_13890, appear to be sequence matches in KEGG and can belong to other species.

1. Enoyl-Coa Hydratase (C8:0), EC 4.2.1.17, 4.2.1.74
   (S)-Hydroxyoctanoyl-CoA ⇌ (2E)-Octenoyl-CoA + H2O  (cytosol)
   Genes: dex:HWD60_13890

2. Enoyl-Coa Hydratase (C6:0), EC 4.2.1.-, 4.2.1.17, 4.2.1.74
   (S)-Hydroxyhexanoyl-CoA ⇌ (2E)-Hexenoyl-CoA + H2O  (cytosol)
   Genes: dex:HWD60_13890

3. Enoyl-Coa Hydratase (C14:0), EC 4.2.1.17, 4.2.1.74
   (S)-3-Hydroxytetradecanoyl-CoA ⇌ (2E)-Tetradecenoyl-CoA + H2O  (cytosol)
   Genes: dex:HWD60_13890

4. Enoyl-Coa Hydratase (C12:0), EC 4.2.1.17, 4.2.1.74
   (S)-3-Hydroxydodecanoyl-CoA ⇌ (2E)-Dodecenoyl-CoA + H2O  (cytosol)
   Genes: dex:HWD60_13890

5. Enoyl-Coa Hydratase (C10:0), EC 4.2.1.17, 4.2.1.74
   (S)-Hydroxydecanoyl-CoA ⇌ (2E)-Decenoyl-CoA + H2O  (cytosol)
   Genes: dex:HWD60_13890

6. (3S)-3-Hydroxyacyl-CoA hydro-lyase, EC 4.2.1.-, 4.2.1.134, 4.2.1.17
   (S)-3-Hydroxyacyl-CoA ⇌ trans-2-Enoyl-CoA + H2O  (cytosol)
   Genes: dex:HWD60_13890

7. Enoyl-Coa Hydratase (C16:0), EC 4.2.1.17, 4.2.1.74
   (S)-3-Hydroxyhexadecanoyl-CoA ⇌ (2E)-Hexadecenoyl-CoA + H2O  (cytosol)
   Genes: dex:HWD60_13890

8. Acetyl-Coa C-Acyltransferase, Putative / 3-Ketoacyl-Coa Thiolase, Putative, EC 2.3.1.16, 2.3.1.9
   Acetyl-CoA + Butyryl-CoA ⇌ 3-Oxohexanoyl-CoA + CoA  (cytosol)
   Genes: sans:DK43_05430

Genes: dex:HWD60_13890, sans:DK43_05430

Subsystem: Fatty acid elongation